One subsystem of The Consensus Genome-Scale Metabolic Model of Yeast (hongzhonglu/digital_cell_course), a genome-scale metabolic model of Saccharomyces cerevisiae S288C: 202 reactions and 26 genes (part 1 of 2).

1. alcohol dehydrogenase (glycerol, NADP), EC 1.1.1.-, 1.1.1.21
   D-glyceraldehyde + H+ + NADPH -> glycerol + NADP(+)  (cytoplasm)
   Genes: YPR1 [YDR368W] or GRE3 [YHR104W]
   Evidence: PMID 12210903

2. dihydroxyacetone kinase, EC 2.7.1.28, 2.7.1.29
   ATP + glycerone -> ADP + dihydroxyacetone phosphate + H+  (cytoplasm)
   Genes: DAK2 [YFL053W] or DAK1 [YML070W]

3. glycerol-3-phosphatase, EC 3.1.3.21
   glycerol 3-phosphate + H2O -> glycerol + phosphate  (cytoplasm)
   Genes: GPP2 [YER062C] or GPP1 [YIL053W]

4. glycerol-3-phosphate acyltransferase (16:0), ER membrane, EC 2.3.1.15, 2.3.1.42
   2 H+ + palmitoyl-CoA + glycerol 3-phosphate -> CoA + 1-acyl-sn-glycerol 3-phosphate (16:0)  (endoplasmic reticulum membrane)
   Genes: SCT1 [YBL011W] or GPT2 [YKR067W]
   Evidence: PMID 22345606
   Note: model.S(1281,1000) curated (PR #222)

5. 1-acyl-sn-glycerol-3-phosphate acyltransferase (1-16:0, 2-16:1), ER membrane, EC 2.3.1.23, 2.3.1.51
   palmitoleoyl-CoA(4-) + 1-acyl-sn-glycerol 3-phosphate (16:0) -> CoA + phosphatidate (1-16:0, 2-16:1)  (endoplasmic reticulum membrane)
   Genes: ALE1 [YOR175C]
   Evidence: PMID 22345606

6. glycerol-3-phosphate acyltransferase (16:1), ER membrane, EC 2.3.1.15, 2.3.1.42
   2 H+ + palmitoleoyl-CoA(4-) + glycerol 3-phosphate -> CoA + 1-acyl-sn-glycerol 3-phosphate (16:1)  (endoplasmic reticulum membrane)
   Genes: SCT1 [YBL011W] or GPT2 [YKR067W]
   Evidence: PMID 22345606
   Note: model.S(1281,1001) curated (PR #222)

7. 1-acyl-sn-glycerol-3-phosphate acyltransferase (1-16:1, 2-16:1), ER membrane, EC 2.3.1.23, 2.3.1.51
   palmitoleoyl-CoA(4-) + 1-acyl-sn-glycerol 3-phosphate (16:1) -> CoA + phosphatidate (1-16:1, 2-16:1)  (endoplasmic reticulum membrane)
   Genes: ALE1 [YOR175C]
   Evidence: PMID 22345606

8. glycerol-3-phosphate acyltransferase (18:0), ER membrane, EC 2.3.1.15, 2.3.1.42
   2 H+ + stearoyl-CoA + glycerol 3-phosphate -> CoA + 1-acyl-sn-glycerol 3-phosphate (18:0)  (endoplasmic reticulum membrane)
   Genes: GPT2 [YKR067W]
   Evidence: PMID 22345606
   Note: model.S(1281,1002) curated (PR #222)

9. 1-acyl-sn-glycerol-3-phosphate acyltransferase (1-18:0, 2-16:1), ER membrane, EC 2.3.1.23, 2.3.1.51
   palmitoleoyl-CoA(4-) + 1-acyl-sn-glycerol 3-phosphate (18:0) -> CoA + phosphatidate (1-18:0, 2-16:1)  (endoplasmic reticulum membrane)
   Genes: ALE1 [YOR175C]
   Evidence: PMID 22345606

10. glycerol-3-phosphate acyltransferase (18:1), ER membrane, EC 2.3.1.15, 2.3.1.42
   2 H+ + oleoyl-CoA + glycerol 3-phosphate -> CoA + 1-acyl-sn-glycerol 3-phosphate (18:1)  (endoplasmic reticulum membrane)
   Genes: GPT2 [YKR067W]
   Evidence: PMID 22345606
   Note: model.S(1281,1003) curated (PR #222)

11. dihydroxyacetone phosphate acyltransferase (16:0), ER membrane, EC 2.3.1.15, 2.3.1.42
   2 H+ + palmitoyl-CoA + dihydroxyacetone phosphate -> CoA + acylglycerone phosphate (16:0)  (endoplasmic reticulum membrane)
   Genes: SCT1 [YBL011W] or GPT2 [YKR067W]
   Evidence: PMID 22345606
   Note: model.S(1281,1004) curated (PR #222)

12. dihydroxyacetone phosphate acyltransferase (16:1), ER membrane, EC 2.3.1.15, 2.3.1.42
   2 H+ + palmitoleoyl-CoA(4-) + dihydroxyacetone phosphate -> CoA + acylglycerone phosphate (16:1)  (endoplasmic reticulum membrane)
   Genes: SCT1 [YBL011W] or GPT2 [YKR067W]
   Evidence: PMID 22345606
   Note: model.S(1281,1005) curated (PR #222)

13. dihydroxyacetone phosphate acyltransferase (18:0), ER membrane, EC 2.3.1.15, 2.3.1.42
   2 H+ + stearoyl-CoA + dihydroxyacetone phosphate -> CoA + acylglycerone phosphate (18:0)  (endoplasmic reticulum membrane)
   Genes: GPT2 [YKR067W]
   Evidence: PMID 22345606
   Note: model.S(1281,1006) curated (PR #222)

14. dihydroxyacetone phosphate acyltransferase (18:1), ER membrane, EC 2.3.1.15, 2.3.1.42
   2 H+ + oleoyl-CoA + dihydroxyacetone phosphate -> CoA + acylglycerone phosphate (18:1)  (endoplasmic reticulum membrane)
   Genes: GPT2 [YKR067W]
   Evidence: PMID 22345606
   Note: model.S(1281,1007) curated (PR #222)

15. glycerol-3-phosphate acyltransferase (16:0), lipid particle, EC 2.3.1.15, 2.3.1.42
   glycerol 3-phosphate [lipid particle] + 2 H+ [endoplasmic reticulum membrane] + palmitoyl-CoA [lipid particle] -> CoA [lipid particle] + 1-acyl-sn-glycerol 3-phosphate (16:0) [lipid particle]
   Genes: GPT2 [YKR067W]
   Evidence: PMID 22345606
   Note: model.S(1281,1008) curated (PR #222)

16. 1-acyl-sn-glycerol-3-phosphate acyltransferase (1-16:0, 2-18:1), lipid particle, EC 2.3.1.51, 3.1.1.3
   oleoyl-CoA + 1-acyl-sn-glycerol 3-phosphate (16:0) -> CoA + phosphatidate (1-16:0, 2-18:1)  (lipid particle)
   Genes: SLC1 [YDL052C] or TGL4 [YKR089C] or TGL5 [YOR081C]
   Evidence: PMID 22345606

17. glycerol-3-phosphate acyltransferase (16:1), lipid particle, EC 2.3.1.15, 2.3.1.42
   glycerol 3-phosphate [lipid particle] + 2 H+ [endoplasmic reticulum membrane] + palmitoleoyl-CoA(4-) [lipid particle] -> CoA [lipid particle] + 1-acyl-sn-glycerol 3-phosphate (16:1) [lipid particle]
   Genes: GPT2 [YKR067W]
   Evidence: PMID 22345606
   Note: model.S(1281,1009) curated (PR #222)

18. 1-acyl-sn-glycerol-3-phosphate acyltransferase (1-16:1, 2-18:1), lipid particle, EC 2.3.1.51, 3.1.1.3
   oleoyl-CoA + 1-acyl-sn-glycerol 3-phosphate (16:1) -> CoA + phosphatidate (1-16:1, 2-18:1)  (lipid particle)
   Genes: SLC1 [YDL052C] or TGL4 [YKR089C] or TGL5 [YOR081C]
   Evidence: PMID 22345606

19. glycerol-3-phosphate acyltransferase (18:0), lipid particle, EC 2.3.1.15, 2.3.1.42
   glycerol 3-phosphate [lipid particle] + 2 H+ [endoplasmic reticulum membrane] + stearoyl-CoA [lipid particle] -> CoA [lipid particle] + 1-acyl-sn-glycerol 3-phosphate (18:0) [lipid particle]
   Genes: GPT2 [YKR067W]
   Evidence: PMID 22345606
   Note: model.S(1281,1010) curated (PR #222)

20. 1-acyl-sn-glycerol-3-phosphate acyltransferase (1-18:0, 2-18:1), lipid particle, EC 2.3.1.51, 3.1.1.3
   oleoyl-CoA + 1-acyl-sn-glycerol 3-phosphate (18:0) -> CoA + phosphatidate (1-18:0, 2-18:1)  (lipid particle)
   Genes: SLC1 [YDL052C] or TGL4 [YKR089C] or TGL5 [YOR081C]
   Evidence: PMID 22345606

21. glycerol-3-phosphate acyltransferase (18:1), lipid particle, EC 2.3.1.15, 2.3.1.42
   glycerol 3-phosphate [lipid particle] + 2 H+ [endoplasmic reticulum membrane] + oleoyl-CoA [lipid particle] -> CoA [lipid particle] + 1-acyl-sn-glycerol 3-phosphate (18:1) [lipid particle]
   Genes: GPT2 [YKR067W]
   Evidence: PMID 22345606
   Note: model.S(1281,1011) curated (PR #222)

22. 1-acyl-sn-glycerol-3-phosphate acyltransferase (1-18:1, 2-18:1), lipid particle, EC 2.3.1.51, 3.1.1.3
   oleoyl-CoA + 1-acyl-sn-glycerol 3-phosphate (18:1) -> CoA + phosphatidate (1-18:1, 2-18:1)  (lipid particle)
   Genes: SLC1 [YDL052C] or TGL4 [YKR089C] or TGL5 [YOR081C]
   Evidence: PMID 22345606

23. dihydroxyacetone phosphate acyltransferase (16:0), lipid particle, EC 2.3.1.15, 2.3.1.42
   dihydroxyacetone phosphate + 2 H+ + palmitoyl-CoA -> CoA + acylglycerone phosphate (16:0)  (lipid particle)
   Genes: GPT2 [YKR067W]
   Evidence: PMID 22345606
   Note: model.S(605,1012) curated (PR #222)

24. dihydroxyacetone phosphate acyltransferase (16:1), lipid particle, EC 2.3.1.15, 2.3.1.42
   dihydroxyacetone phosphate + 2 H+ + palmitoleoyl-CoA(4-) -> CoA + acylglycerone phosphate (16:1)  (lipid particle)
   Genes: GPT2 [YKR067W]
   Evidence: PMID 22345606
   Note: model.S(605,1013) curated (PR #222)

25. dihydroxyacetone phosphate acyltransferase (18:0), lipid particle, EC 2.3.1.15, 2.3.1.42
   dihydroxyacetone phosphate + 2 H+ + stearoyl-CoA -> CoA + acylglycerone phosphate (18:0)  (lipid particle)
   Genes: GPT2 [YKR067W]
   Evidence: PMID 22345606
   Note: model.S(605,1014) curated (PR #222)

26. dihydroxyacetone phosphate acyltransferase (18:1), lipid particle, EC 2.3.1.15, 2.3.1.42
   dihydroxyacetone phosphate + 2 H+ + oleoyl-CoA -> CoA + acylglycerone phosphate (18:1)  (lipid particle)
   Genes: GPT2 [YKR067W]
   Evidence: PMID 22345606
   Note: model.S(605,1015) curated (PR #222)

27. PA phosphatase (1-16:1, 2-16:1), Golgi membrane, EC 3.1.3.-, 3.1.3.4
   H2O + phosphatidate (1-16:1, 2-16:1) -> phosphate + diglyceride (1-16:1, 2-16:1) + 2 H+  (Golgi membrane)
   Genes: LPP1 [YDR503C]
   Evidence: PMID 22345606
   Note: model.S(1640,1054) curated (PR #222)

28. diacylglycerol acyltransferase (1-16:0, 2-16:1, 3-16:0), ER membrane, EC 2.3.1.20, 2.3.1.22, 2.3.1.26
   palmitoyl-CoA + diglyceride (1-16:0, 2-16:1) -> CoA + triglyceride (1-16:0, 2-16:1, 3-16:0)  (endoplasmic reticulum membrane)
   Genes: ARE1 [YCR048W] or ARE2 [YNR019W] or DGA1 [YOR245C]
   Evidence: PMID 22345606

29. diacylglycerol acyltransferase (1-16:0, 2-18:1, 3-16:0), ER membrane, EC 2.3.1.20, 2.3.1.22, 2.3.1.26
   palmitoyl-CoA + diglyceride (1-16:0, 2-18:1) -> CoA + triglyceride (1-16:0, 2-18:1, 3-16:0)  (endoplasmic reticulum membrane)
   Genes: ARE1 [YCR048W] or ARE2 [YNR019W] or DGA1 [YOR245C]
   Evidence: PMID 22345606

30. diacylglycerol acyltransferase (1-16:1, 2-16:1, 3-16:0), ER membrane, EC 2.3.1.20, 2.3.1.22, 2.3.1.26
   palmitoyl-CoA + diglyceride (1-16:1, 2-16:1) -> CoA + triglyceride (1-16:1, 2-16:1, 3-16:0)  (endoplasmic reticulum membrane)
   Genes: ARE1 [YCR048W] or ARE2 [YNR019W] or DGA1 [YOR245C]
   Evidence: PMID 22345606

31. diacylglycerol acyltransferase (1-16:1, 2-18:1, 3-16:0), ER membrane, EC 2.3.1.20, 2.3.1.22, 2.3.1.26
   palmitoyl-CoA + diglyceride (1-16:1, 2-18:1) -> CoA + triglyceride (1-16:1, 2-18:1, 3-16:0)  (endoplasmic reticulum membrane)
   Genes: ARE1 [YCR048W] or ARE2 [YNR019W] or DGA1 [YOR245C]
   Evidence: PMID 22345606

32. diacylglycerol acyltransferase (1-18:0, 2-16:1, 3-16:0), ER membrane, EC 2.3.1.20, 2.3.1.22, 2.3.1.26
   palmitoyl-CoA + diglyceride (1-18:0, 2-16:1) -> CoA + triglyceride (1-18:0, 2-16:1, 3-16:0)  (endoplasmic reticulum membrane)
   Genes: ARE1 [YCR048W] or ARE2 [YNR019W] or DGA1 [YOR245C]
   Evidence: PMID 22345606

33. diacylglycerol acyltransferase (1-18:0, 2-18:1, 3-16:0), ER membrane, EC 2.3.1.20, 2.3.1.22, 2.3.1.26
   palmitoyl-CoA + diglyceride (1-18:0, 2-18:1) -> CoA + triglyceride (1-18:0, 2-18:1, 3-16:0)  (endoplasmic reticulum membrane)
   Genes: ARE1 [YCR048W] or ARE2 [YNR019W] or DGA1 [YOR245C]
   Evidence: PMID 22345606

34. diacylglycerol acyltransferase (1-18:1, 2-16:1, 3-16:0), ER membrane, EC 2.3.1.20, 2.3.1.22, 2.3.1.26
   palmitoyl-CoA + diglyceride (1-18:1, 2-16:1) -> CoA + triglyceride (1-18:1, 2-16:1, 3-16:0)  (endoplasmic reticulum membrane)
   Genes: ARE1 [YCR048W] or ARE2 [YNR019W] or DGA1 [YOR245C]
   Evidence: PMID 22345606

35. diacylglycerol acyltransferase (1-18:1, 2-18:1, 3-16:0), ER membrane, EC 2.3.1.20, 2.3.1.22, 2.3.1.26
   palmitoyl-CoA + diglyceride (1-18:1, 2-18:1) -> CoA + triglyceride (1-18:1, 2-18:1, 3-16:0)  (endoplasmic reticulum membrane)
   Genes: ARE1 [YCR048W] or ARE2 [YNR019W] or DGA1 [YOR245C]
   Evidence: PMID 22345606

36. diacylglycerol acyltransferase (1-16:0, 2-16:1, 3-16:1), ER membrane, EC 2.3.1.20, 2.3.1.22, 2.3.1.26
   palmitoleoyl-CoA(4-) + diglyceride (1-16:0, 2-16:1) -> CoA + triglyceride (1-16:0, 2-16:1, 3-16:1)  (endoplasmic reticulum membrane)
   Genes: ARE1 [YCR048W] or ARE2 [YNR019W] or DGA1 [YOR245C]
   Evidence: PMID 22345606

37. diacylglycerol acyltransferase (1-16:0, 2-18:1, 3-16:1), ER membrane, EC 2.3.1.20, 2.3.1.22, 2.3.1.26
   palmitoleoyl-CoA(4-) + diglyceride (1-16:0, 2-18:1) -> CoA + triglyceride (1-16:0, 2-18:1, 3-16:1)  (endoplasmic reticulum membrane)
   Genes: ARE1 [YCR048W] or ARE2 [YNR019W] or DGA1 [YOR245C]
   Evidence: PMID 22345606

38. diacylglycerol acyltransferase (1-16:1, 2-16:1, 3-16:1), ER membrane, EC 2.3.1.20, 2.3.1.22, 2.3.1.26
   palmitoleoyl-CoA(4-) + diglyceride (1-16:1, 2-16:1) -> CoA + triglyceride (1-16:1, 2-16:1, 3-16:1)  (endoplasmic reticulum membrane)
   Genes: ARE1 [YCR048W] or ARE2 [YNR019W] or DGA1 [YOR245C]
   Evidence: PMID 22345606

39. diacylglycerol acyltransferase (1-16:1, 2-18:1, 3-16:1), ER membrane, EC 2.3.1.20, 2.3.1.22, 2.3.1.26
   palmitoleoyl-CoA(4-) + diglyceride (1-16:1, 2-18:1) -> CoA + triglyceride (1-16:1, 2-18:1, 3-16:1)  (endoplasmic reticulum membrane)
   Genes: ARE1 [YCR048W] or ARE2 [YNR019W] or DGA1 [YOR245C]
   Evidence: PMID 22345606

40. diacylglycerol acyltransferase (1-18:0, 2-16:1, 3-16:1), ER membrane, EC 2.3.1.20, 2.3.1.22, 2.3.1.26
   palmitoleoyl-CoA(4-) + diglyceride (1-18:0, 2-16:1) -> CoA + triglyceride (1-18:0, 2-16:1, 3-16:1)  (endoplasmic reticulum membrane)
   Genes: ARE1 [YCR048W] or ARE2 [YNR019W] or DGA1 [YOR245C]
   Evidence: PMID 22345606

41. diacylglycerol acyltransferase (1-18:0, 2-18:1, 3-16:1), ER membrane, EC 2.3.1.20, 2.3.1.22, 2.3.1.26
   palmitoleoyl-CoA(4-) + diglyceride (1-18:0, 2-18:1) -> CoA + triglyceride (1-18:0, 2-18:1, 3-16:1)  (endoplasmic reticulum membrane)
   Genes: ARE1 [YCR048W] or ARE2 [YNR019W] or DGA1 [YOR245C]
   Evidence: PMID 22345606

42. diacylglycerol acyltransferase (1-18:1, 2-16:1, 3-16:1), ER membrane, EC 2.3.1.20, 2.3.1.22, 2.3.1.26
   palmitoleoyl-CoA(4-) + diglyceride (1-18:1, 2-16:1) -> CoA + triglyceride (1-18:1, 2-16:1, 3-16:1)  (endoplasmic reticulum membrane)
   Genes: ARE1 [YCR048W] or ARE2 [YNR019W] or DGA1 [YOR245C]
   Evidence: PMID 22345606

43. diacylglycerol acyltransferase (1-18:1, 2-18:1, 3-16:1), ER membrane, EC 2.3.1.20, 2.3.1.22, 2.3.1.26
   palmitoleoyl-CoA(4-) + diglyceride (1-18:1, 2-18:1) -> CoA + triglyceride (1-18:1, 2-18:1, 3-16:1)  (endoplasmic reticulum membrane)
   Genes: ARE1 [YCR048W] or ARE2 [YNR019W] or DGA1 [YOR245C]
   Evidence: PMID 22345606

44. diacylglycerol acyltransferase (1-16:0, 2-16:1, 3-18:0), ER membrane, EC 2.3.1.20, 2.3.1.22, 2.3.1.26
   stearoyl-CoA + diglyceride (1-16:0, 2-16:1) -> CoA + triglyceride (1-16:0, 2-16:1, 3-18:0)  (endoplasmic reticulum membrane)
   Genes: ARE1 [YCR048W] or ARE2 [YNR019W] or DGA1 [YOR245C]
   Evidence: PMID 22345606

45. diacylglycerol acyltransferase (1-16:0, 2-18:1, 3-18:0), ER membrane, EC 2.3.1.20, 2.3.1.22, 2.3.1.26
   stearoyl-CoA + diglyceride (1-16:0, 2-18:1) -> CoA + triglyceride (1-16:0, 2-18:1, 3-18:0)  (endoplasmic reticulum membrane)
   Genes: ARE1 [YCR048W] or ARE2 [YNR019W] or DGA1 [YOR245C]
   Evidence: PMID 22345606

46. diacylglycerol acyltransferase (1-16:1, 2-16:1, 3-18:0), ER membrane, EC 2.3.1.20, 2.3.1.22, 2.3.1.26
   stearoyl-CoA + diglyceride (1-16:1, 2-16:1) -> CoA + triglyceride (1-16:1, 2-16:1, 3-18:0)  (endoplasmic reticulum membrane)
   Genes: ARE1 [YCR048W] or ARE2 [YNR019W] or DGA1 [YOR245C]
   Evidence: PMID 22345606

47. diacylglycerol acyltransferase (1-16:1, 2-18:1, 3-18:0), ER membrane, EC 2.3.1.20, 2.3.1.22, 2.3.1.26
   stearoyl-CoA + diglyceride (1-16:1, 2-18:1) -> CoA + triglyceride (1-16:1, 2-18:1, 3-18:0)  (endoplasmic reticulum membrane)
   Genes: ARE1 [YCR048W] or ARE2 [YNR019W] or DGA1 [YOR245C]
   Evidence: PMID 22345606

48. diacylglycerol acyltransferase (1-18:0, 2-16:1, 3-18:0), ER membrane, EC 2.3.1.20, 2.3.1.22, 2.3.1.26
   stearoyl-CoA + diglyceride (1-18:0, 2-16:1) -> CoA + triglyceride (1-18:0, 2-16:1, 3-18:0)  (endoplasmic reticulum membrane)
   Genes: ARE1 [YCR048W] or ARE2 [YNR019W] or DGA1 [YOR245C]
   Evidence: PMID 22345606

49. diacylglycerol acyltransferase (1-18:0, 2-18:1, 3-18:0), ER membrane, EC 2.3.1.20, 2.3.1.22, 2.3.1.26
   stearoyl-CoA + diglyceride (1-18:0, 2-18:1) -> CoA + triglyceride (1-18:0, 2-18:1, 3-18:0)  (endoplasmic reticulum membrane)
   Genes: ARE1 [YCR048W] or ARE2 [YNR019W] or DGA1 [YOR245C]
   Evidence: PMID 22345606

50. diacylglycerol acyltransferase (1-18:1, 2-16:1, 3-18:0), ER membrane, EC 2.3.1.20, 2.3.1.22, 2.3.1.26
   stearoyl-CoA + diglyceride (1-18:1, 2-16:1) -> CoA + triglyceride (1-18:1, 2-16:1, 3-18:0)  (endoplasmic reticulum membrane)
   Genes: ARE1 [YCR048W] or ARE2 [YNR019W] or DGA1 [YOR245C]
   Evidence: PMID 22345606

51. diacylglycerol acyltransferase (1-18:1, 2-18:1, 3-18:0), ER membrane, EC 2.3.1.20, 2.3.1.22, 2.3.1.26
   stearoyl-CoA + diglyceride (1-18:1, 2-18:1) -> CoA + triglyceride (1-18:1, 2-18:1, 3-18:0)  (endoplasmic reticulum membrane)
   Genes: ARE1 [YCR048W] or ARE2 [YNR019W] or DGA1 [YOR245C]
   Evidence: PMID 22345606

52. diacylglycerol acyltransferase (1-16:0, 2-16:1, 3-18:1), ER membrane, EC 2.3.1.20, 2.3.1.22, 2.3.1.26
   oleoyl-CoA + diglyceride (1-16:0, 2-16:1) -> CoA + triglyceride (1-16:0, 2-16:1, 3-18:1)  (endoplasmic reticulum membrane)
   Genes: ARE1 [YCR048W] or ARE2 [YNR019W] or DGA1 [YOR245C]
   Evidence: PMID 22345606

53. PE (1-18:1, 2-18:1) diacylglycerol (1-16:0, 2-16:1) acyltransferase, ER membrane, EC 2.3.1.158
   diglyceride (1-16:0, 2-16:1) + phosphatidylethanolamine (1-18:1, 2-18:1) <-> triglyceride (1-16:0, 2-16:1, 3-18:1) + 1-acylglycerophosphoethanolamine (18:1)  (endoplasmic reticulum membrane)
   Genes: LRO1 [YNR008W]
   Evidence: PMID 22345606

54. diacylglycerol acyltransferase (1-16:0, 2-18:1, 3-18:1), ER membrane, EC 2.3.1.20, 2.3.1.22, 2.3.1.26
   oleoyl-CoA + diglyceride (1-16:0, 2-18:1) -> CoA + triglyceride (1-16:0, 2-18:1, 3-18:1)  (endoplasmic reticulum membrane)
   Genes: ARE1 [YCR048W] or ARE2 [YNR019W] or DGA1 [YOR245C]
   Evidence: PMID 22345606

55. diacylglycerol acyltransferase (1-16:1, 2-16:1, 3-18:1), ER membrane, EC 2.3.1.20, 2.3.1.22, 2.3.1.26
   oleoyl-CoA + diglyceride (1-16:1, 2-16:1) -> CoA + triglyceride (1-16:1, 2-16:1, 3-18:1)  (endoplasmic reticulum membrane)
   Genes: ARE1 [YCR048W] or ARE2 [YNR019W] or DGA1 [YOR245C]
   Evidence: PMID 22345606

56. PE (1-16:1, 2-18:1) diacylglycerol (1-16:1, 2-16:1) acyltransferase, ER membrane, EC 2.3.1.158
   diglyceride (1-16:1, 2-16:1) + phosphatidylethanolamine (1-16:1, 2-18:1) <-> triglyceride (1-16:1, 2-16:1, 3-18:1) + 1-acylglycerophosphoethanolamine (16:1)  (endoplasmic reticulum membrane)
   Genes: LRO1 [YNR008W]
   Evidence: PMID 22345606

57. PC (1-16:0, 2-18:1) diacylglycerol (1-16:1, 2-16:1) acyltransferase, ER membrane, EC 2.3.1.158
   diglyceride (1-16:1, 2-16:1) + phosphatidylcholine (1-16:0, 2-18:1) <-> triglyceride (1-16:1, 2-16:1, 3-18:1) + 1-acylglycerophosphocholine (16:0)  (endoplasmic reticulum membrane)
   Genes: LRO1 [YNR008W]
   Evidence: PMID 22345606

58. diacylglycerol acyltransferase (1-16:1, 2-18:1, 3-18:1), ER membrane, EC 2.3.1.20, 2.3.1.22, 2.3.1.26
   oleoyl-CoA + diglyceride (1-16:1, 2-18:1) -> CoA + triglyceride (1-16:1, 2-18:1, 3-18:1)  (endoplasmic reticulum membrane)
   Genes: ARE1 [YCR048W] or ARE2 [YNR019W] or DGA1 [YOR245C]
   Evidence: PMID 22345606

59. diacylglycerol acyltransferase (1-18:0, 2-16:1, 3-18:1), ER membrane, EC 2.3.1.20, 2.3.1.22, 2.3.1.26
   oleoyl-CoA + diglyceride (1-18:0, 2-16:1) -> CoA + triglyceride (1-18:0, 2-16:1, 3-18:1)  (endoplasmic reticulum membrane)
   Genes: ARE1 [YCR048W] or ARE2 [YNR019W] or DGA1 [YOR245C]
   Evidence: PMID 22345606

60. diacylglycerol acyltransferase (1-18:0, 2-18:1, 3-18:1), ER membrane, EC 2.3.1.20, 2.3.1.22, 2.3.1.26
   oleoyl-CoA + diglyceride (1-18:0, 2-18:1) -> CoA + triglyceride (1-18:0, 2-18:1, 3-18:1)  (endoplasmic reticulum membrane)
   Genes: ARE1 [YCR048W] or ARE2 [YNR019W] or DGA1 [YOR245C]
   Evidence: PMID 22345606

61. diacylglycerol acyltransferase (1-18:1, 2-16:1, 3-18:1), ER membrane, EC 2.3.1.20, 2.3.1.22, 2.3.1.26
   oleoyl-CoA + diglyceride (1-18:1, 2-16:1) -> CoA + triglyceride (1-18:1, 2-16:1, 3-18:1)  (endoplasmic reticulum membrane)
   Genes: ARE1 [YCR048W] or ARE2 [YNR019W] or DGA1 [YOR245C]
   Evidence: PMID 22345606

62. diacylglycerol acyltransferase (1-18:1, 2-18:1, 3-18:1), ER membrane, EC 2.3.1.20, 2.3.1.22, 2.3.1.26
   oleoyl-CoA + diglyceride (1-18:1, 2-18:1) -> CoA + triglyceride (1-18:1, 2-18:1, 3-18:1)  (endoplasmic reticulum membrane)
   Genes: ARE1 [YCR048W] or ARE2 [YNR019W] or DGA1 [YOR245C]
   Evidence: PMID 22345606

63. lysoPA phosphatase (16:0), cytoplasm
   H2O + 1-acyl-sn-glycerol 3-phosphate (16:0) -> 2 H+ + phosphate + 1-monoglyceride (16:0)  (cytoplasm)
   Genes: PHM8 [YER037W]
   Evidence: PMID 22345606
   Note: model.S(601,1914) curated (PR #222)

64. lysoPA phosphatase (16:1), cytoplasm
   H2O + 1-acyl-sn-glycerol 3-phosphate (16:1) -> 2 H+ + phosphate + 1-monoglyceride (16:1)  (cytoplasm)
   Genes: PHM8 [YER037W]
   Evidence: PMID 22345606
   Note: model.S(601,1915) curated (PR #222)

65. lysoPA phosphatase (18:0), cytoplasm
   H2O + 1-acyl-sn-glycerol 3-phosphate (18:0) -> 2 H+ + phosphate + 1-monoglyceride (18:0)  (cytoplasm)
   Genes: PHM8 [YER037W]
   Evidence: PMID 22345606
   Note: model.S(601,1916) curated (PR #222)

66. lysoPA phosphatase (18:1), cytoplasm
   H2O + 1-acyl-sn-glycerol 3-phosphate (18:1) -> 2 H+ + phosphate + 1-monoglyceride (18:1)  (cytoplasm)
   Genes: PHM8 [YER037W]
   Evidence: PMID 22345606
   Note: model.S(601,1917) curated (PR #222)

67. lysoPA phosphatase (16:0), vacuolar membrane, EC 3.1.3.4, 3.1.3.81
   H2O + 1-acyl-sn-glycerol 3-phosphate (16:0) -> phosphate + 2 H+ + 1-monoglyceride (16:0)  (vacuolar membrane)
   Genes: DPP1 [YDR284C]
   Evidence: PMID 22345606
   Note: model.S(1658,1918) curated (PR #222)

68. lysoPA phosphatase (16:1), vacuolar membrane, EC 3.1.3.4, 3.1.3.81
   H2O + 1-acyl-sn-glycerol 3-phosphate (16:1) -> phosphate + 2 H+ + 1-monoglyceride (16:1)  (vacuolar membrane)
   Genes: DPP1 [YDR284C]
   Evidence: PMID 22345606
   Note: model.S(1658,1919) curated (PR #222)

69. lysoPA phosphatase (18:0), vacuolar membrane, EC 3.1.3.4, 3.1.3.81
   H2O + 1-acyl-sn-glycerol 3-phosphate (18:0) -> phosphate + 2 H+ + 1-monoglyceride (18:0)  (vacuolar membrane)
   Genes: DPP1 [YDR284C]
   Evidence: PMID 22345606
   Note: model.S(1658,1920) curated (PR #222)

70. lysoPA phosphatase (18:1), vacuolar membrane, EC 3.1.3.4, 3.1.3.81
   H2O + 1-acyl-sn-glycerol 3-phosphate (18:1) -> phosphate + 2 H+ + 1-monoglyceride (18:1)  (vacuolar membrane)
   Genes: DPP1 [YDR284C]
   Evidence: PMID 22345606
   Note: model.S(1658,1921) curated (PR #222)

71. PC phospholipase A2 (1-16:0, 2-16:1), lipid particle, EC 3.1.1.3
   H2O + phosphatidylcholine (1-16:0, 2-16:1) -> H+ + palmitoleate + 1-acylglycerophosphocholine (16:0)  (lipid particle)
   Genes: TGL4 [YKR089C]
   Evidence: PMID 22345606

72. PC phospholipase A2 (1-16:1, 2-16:1), lipid particle, EC 3.1.1.3
   H2O + phosphatidylcholine (1-16:1, 2-16:1) -> H+ + palmitoleate + 1-acylglycerophosphocholine (16:1)  (lipid particle)
   Genes: TGL4 [YKR089C]
   Evidence: PMID 22345606

73. PC phospholipase A2 (1-18:0, 2-16:1), lipid particle, EC 3.1.1.3
   H2O + phosphatidylcholine (1-18:0, 2-16:1) -> H+ + palmitoleate + 1-acylglycerophosphocholine (18:0)  (lipid particle)
   Genes: TGL4 [YKR089C]
   Evidence: PMID 22345606

74. PC phospholipase A2 (1-18:1, 2-16:1), lipid particle, EC 3.1.1.3
   H2O + phosphatidylcholine (1-18:1, 2-16:1) -> H+ + palmitoleate + 1-acylglycerophosphocholine (18:1)  (lipid particle)
   Genes: TGL4 [YKR089C]
   Evidence: PMID 22345606

75. PC phospholipase A2 (1-16:0, 2-18:1), lipid particle, EC 3.1.1.3
   H2O + phosphatidylcholine (1-16:0, 2-18:1) -> H+ + oleate + 1-acylglycerophosphocholine (16:0)  (lipid particle)
   Genes: TGL4 [YKR089C]
   Evidence: PMID 22345606

76. PC phospholipase A2 (1-16:1, 2-18:1), lipid particle, EC 3.1.1.3
   H2O + phosphatidylcholine (1-16:1, 2-18:1) -> H+ + oleate + 1-acylglycerophosphocholine (16:1)  (lipid particle)
   Genes: TGL4 [YKR089C]
   Evidence: PMID 22345606

77. PC phospholipase A2 (1-18:0, 2-18:1), lipid particle, EC 3.1.1.3
   H2O + phosphatidylcholine (1-18:0, 2-18:1) -> H+ + oleate + 1-acylglycerophosphocholine (18:0)  (lipid particle)
   Genes: TGL4 [YKR089C]
   Evidence: PMID 22345606

78. PC phospholipase A2 (1-18:1, 2-18:1), lipid particle, EC 3.1.1.3
   H2O + phosphatidylcholine (1-18:1, 2-18:1) -> H+ + oleate + 1-acylglycerophosphocholine (18:1)  (lipid particle)
   Genes: TGL4 [YKR089C]
   Evidence: PMID 22345606

79. PE phospholipase A2 (1-16:0, 2-16:1), lipid particle, EC 3.1.1.3
   H2O + phosphatidylethanolamine (1-16:0, 2-16:1) -> H+ + palmitoleate + 1-acylglycerophosphoethanolamine (16:0)  (lipid particle)
   Genes: TGL4 [YKR089C]
   Evidence: PMID 22345606

80. lysoPE (1-16:0) oleoyl-CoA acyltransferase, lipid particle, EC 3.1.1.3
   oleoyl-CoA + 1-acylglycerophosphoethanolamine (16:0) -> CoA + phosphatidylethanolamine (1-16:0, 2-18:1)  (lipid particle)
   Genes: TGL3 [YMR313C]
   Evidence: PMID 20016004

81. PE phospholipase A2 (1-16:0, 2-18:1), lipid particle, EC 3.1.1.3
   H2O + phosphatidylethanolamine (1-16:0, 2-18:1) -> H+ + oleate + 1-acylglycerophosphoethanolamine (16:0)  (lipid particle)
   Genes: TGL4 [YKR089C]
   Evidence: PMID 22345606

82. PE phospholipase A2 (1-16:1, 2-16:1), lipid particle, EC 3.1.1.3
   H2O + phosphatidylethanolamine (1-16:1, 2-16:1) -> H+ + palmitoleate + 1-acylglycerophosphoethanolamine (16:1)  (lipid particle)
   Genes: TGL4 [YKR089C]
   Evidence: PMID 22345606

83. lysoPE (1-16:1) oleoyl-CoA acyltransferase, lipid particle, EC 3.1.1.3
   oleoyl-CoA + 1-acylglycerophosphoethanolamine (16:1) -> CoA + phosphatidylethanolamine (1-16:1, 2-18:1)  (lipid particle)
   Genes: TGL3 [YMR313C]
   Evidence: PMID 20016004

84. PE phospholipase A2 (1-16:1, 2-18:1), lipid particle, EC 3.1.1.3
   H2O + phosphatidylethanolamine (1-16:1, 2-18:1) -> H+ + oleate + 1-acylglycerophosphoethanolamine (16:1)  (lipid particle)
   Genes: TGL4 [YKR089C]
   Evidence: PMID 22345606

85. PE phospholipase A2 (1-18:0, 2-16:1), lipid particle, EC 3.1.1.3
   H2O + phosphatidylethanolamine (1-18:0, 2-16:1) -> H+ + palmitoleate + 1-acylglycerophosphoethanolamine (18:0)  (lipid particle)
   Genes: TGL4 [YKR089C]
   Evidence: PMID 22345606

86. lysoPE (1-18:0) oleoyl-CoA acyltransferase, lipid particle, EC 3.1.1.3
   oleoyl-CoA + 1-acylglycerophosphoethanolamine (18:0) -> CoA + phosphatidylethanolamine (1-18:0, 2-18:1)  (lipid particle)
   Genes: TGL3 [YMR313C]
   Evidence: PMID 20016004

87. PE phospholipase A2 (1-18:0, 2-18:1), lipid particle, EC 3.1.1.3
   H2O + phosphatidylethanolamine (1-18:0, 2-18:1) -> H+ + oleate + 1-acylglycerophosphoethanolamine (18:0)  (lipid particle)
   Genes: TGL4 [YKR089C]
   Evidence: PMID 22345606

88. PE phospholipase A2 (1-18:1, 2-16:1), lipid particle, EC 3.1.1.3
   H2O + phosphatidylethanolamine (1-18:1, 2-16:1) -> H+ + palmitoleate + 1-acylglycerophosphoethanolamine (18:1)  (lipid particle)
   Genes: TGL4 [YKR089C]
   Evidence: PMID 22345606

89. lysoPE (1-18:1) oleoyl-CoA acyltransferase, lipid particle, EC 3.1.1.3
   oleoyl-CoA + 1-acylglycerophosphoethanolamine (18:1) -> CoA + phosphatidylethanolamine (1-18:1, 2-18:1)  (lipid particle)
   Genes: TGL3 [YMR313C]
   Evidence: PMID 20016004

90. PE phospholipase A2 (1-18:1, 2-18:1), lipid particle, EC 3.1.1.3
   H2O + phosphatidylethanolamine (1-18:1, 2-18:1) -> H+ + oleate + 1-acylglycerophosphoethanolamine (18:1)  (lipid particle)
   Genes: TGL4 [YKR089C]
   Evidence: PMID 22345606

91. PA kinase (1-16:0, 2-16:1), Golgi membrane
   phosphatidate (1-16:0, 2-16:1) + H+ + ATP <-> ADP + 1,2-diacylglycerol 3-diphosphate (1-16:0, 2-16:1)  (Golgi membrane)
   Note: model.S(1640,2934) curated (PR #222)

92. PA kinase (1-16:1, 2-16:1), Golgi membrane
   phosphatidate (1-16:1, 2-16:1) + H+ + ATP <-> ADP + 1,2-diacylglycerol 3-diphosphate (1-16:1, 2-16:1)  (Golgi membrane)
   Note: model.S(1640,2935) curated (PR #222)

93. PA kinase (1-18:0, 2-16:1), Golgi membrane
   phosphatidate (1-18:0, 2-16:1) + H+ + ATP <-> ADP + 1,2-diacylglycerol 3-diphosphate (1-18:0, 2-16:1)  (Golgi membrane)
   Note: model.S(1640,2936) curated (PR #222)

94. PA kinase (1-18:1, 2-16:1), Golgi membrane
   phosphatidate (1-18:1, 2-16:1) + H+ + ATP <-> ADP + 1,2-diacylglycerol 3-diphosphate (1-18:1, 2-16:1)  (Golgi membrane)
   Note: model.S(1640,2937) curated (PR #222)

95. PA kinase (1-16:0, 2-18:1), Golgi membrane
   phosphatidate (1-16:0, 2-18:1) + H+ + ATP <-> ADP + 1,2-diacylglycerol 3-diphosphate (1-16:0, 2-18:1)  (Golgi membrane)
   Note: model.S(1640,2938) curated (PR #222)

96. PA kinase (1-16:1, 2-18:1), Golgi membrane
   phosphatidate (1-16:1, 2-18:1) + H+ + ATP <-> ADP + 1,2-diacylglycerol 3-diphosphate (1-16:1, 2-18:1)  (Golgi membrane)
   Note: model.S(1640,2939) curated (PR #222)

97. PA kinase (1-18:0, 2-18:1), Golgi membrane
   phosphatidate (1-18:0, 2-18:1) + H+ + ATP <-> ADP + 1,2-diacylglycerol 3-diphosphate (1-18:0, 2-18:1)  (Golgi membrane)
   Note: model.S(1640,2940) curated (PR #222)

98. PA kinase (1-18:1, 2-18:1), Golgi membrane
   phosphatidate (1-18:1, 2-18:1) + H+ + ATP <-> ADP + 1,2-diacylglycerol 3-diphosphate (1-18:1, 2-18:1)  (Golgi membrane)
   Note: model.S(1640,2941) curated (PR #222)

Subsystem: Glycerolipid metabolism